Cardiolipin Biosynthesis CL(18:0/16:1(9Z)/16:1(9Z)/22:5(4Z,7Z,10Z,13Z,16Z)) (SMP0027974, PW028851)

Organism: Homo sapiens
Category: Metabolic

Description:
Cardiolipin (CL) is an important component of the inner mitochondrial membrane where it constitutes about 20% of the total lipid composition. It is essential for the optimal function of numerous enzymes that are involved in mitochondrial energy metabolism. (Wikipedia) Cardiolipin biosynthesis occurs mainly in the mitochondria, but there also exists an alternative synthesis route for CDP-diacylglycerol that takes place in the endoplasmic reticulum. This second route may supplement this pathway. All membrane-localized enzymes are coloured dark green in the image. First, dihydroxyacetone phosphate (or glycerone phosphate) from glycolysis is used by the cytosolic enzyme glycerol-3-phosphate dehydrogenase [NAD(+)] to synthesize sn-glycerol 3-phosphate. Second, the mitochondrial outer membrane enzyme glycerol-3-phosphate acyltransferase esterifies an acyl-group to the sn-1 position of sn-glycerol 3-phosphate to form 1-acyl-sn-glycerol 3-phosphate (lysophosphatidic acid or LPA). Third, the enzyme 1-acyl-sn-glycerol-3-phosphate acyltransferase converts LPA into phosphatidic acid (PA or 1,2-diacyl-sn-glycerol 3-phosphate) by esterifying an acyl-group to the sn-2 position of the glycerol backbone. PA is then transferred to the inner mitochondrial membrane to continue cardiolipin synthesis. Fourth, magnesium-dependent phosphatidate cytidylyltransferase catalyzes the conversion of PA into CDP-diacylglycerol. Fifth, CDP-diacylglycerol--glycerol-3-phosphate 3-phosphatidyltransferase synthesizes phosphatidylglycerophosphate (PGP). Sixth, phosphatidylglycerophosphatase and protein-tyrosine phosphatase dephosphorylates PGP to form phosphatidylglycerol (PG). Last, cardiolipin synthase catalyzes the synthesis of cardiolipin by transferring a phosphatidyl group from a second CDP-diacylglycerol to PG. It requires a divalent metal cation cofactor.

Reactions:
1. NADH + Dihydroxyacetone phosphate + Hydrogen Ion => NAD + Glycerol 3-phosphate; catalysed by Glycerol-3-phosphate dehydrogenase [NAD(+)], cytoplasmic (GPD1)
2. Stearoyl-CoA + Glycerol 3-phosphate => Coenzyme A + LPA(18:0/0:0); catalysed by Glycerol-3-phosphate acyltransferase 1, mitochondrial (GPAM)
3. LPA(18:0/0:0) + Palmitoleyl-CoA => Coenzyme A + PA(18:0/16:1(9Z)); catalysed by 1-acyl-sn-glycerol-3-phosphate acyltransferase epsilon (AGPAT5)
4. Cytidine triphosphate + PA(18:0/16:1(9Z)) => Pyrophosphate + CDP-DG(18:0/16:1(9Z)); catalysed by Phosphatidate cytidylyltransferase 2 (CDS2); EC 2.7.7.41
5. CDP-DG(18:0/16:1(9Z)) + Glycerol 3-phosphate => Cytidine monophosphate + PGP(18:0/16:1(9Z)); catalysed by CDP-diacylglycerol--glycerol-3-phosphate 3-phosphatidyltransferase, mitochondrial (PGS1); EC 2.7.8.5
6. Water + PGP(18:0/16:1(9Z)) => PG(18:0/16:1(9Z)) + Phosphate; catalysed by Phosphatidylglycerophosphatase and protein-tyrosine phosphatase 1 (PTPMT1)
7. PG(18:0/16:1(9Z)) + CDP-DG(16:1(9Z)/22:5(4Z,7Z,10Z,13Z,16Z)) => Cytidine monophosphate + CL(18:0/16:1(9Z)/16:1(9Z)/22:5(4Z,7Z,10Z,13Z,16Z)); catalysed by Cardiolipin synthase (CRLS1)

Linked pathways:
Glycolysis via Dihydroxyacetone phosphate

Proteins:
Phosphatidate cytidylyltransferase 2 (CDS2, O95674); Cardiolipin synthase (CRLS1, Q9UJA2); CDP-diacylglycerol--glycerol-3-phosphate 3-phosphatidyltransferase, mitochondrial (PGS1, Q32NB8); Glycerol-3-phosphate acyltransferase 1, mitochondrial (GPAM, Q9HCL2); Glycerol-3-phosphate dehydrogenase [NAD(+)], cytoplasmic (GPD1, P21695); Phosphatidylglycerophosphatase and protein-tyrosine phosphatase 1 (PTPMT1, Q8WUK0); 1-acyl-sn-glycerol-3-phosphate acyltransferase epsilon (AGPAT5, Q9NUQ2)

Metabolites:
CDP-DG(16:1(9Z)/22:5(4Z,7Z,10Z,13Z,16Z)); CDP-DG(18:0/16:1(9Z)); CL(18:0/16:1(9Z)/16:1(9Z)/22:5(4Z,7Z,10Z,13Z,16Z)); Coenzyme A; Cytidine monophosphate; Cytidine triphosphate; Dihydroxyacetone phosphate; Glycerol 3-phosphate; Hydrogen Ion; LPA(18:0/0:0); NAD; NADH; PA(18:0/16:1(9Z)); PG(18:0/16:1(9Z)); PGP(18:0/16:1(9Z)); Palmitoleyl-CoA; Phosphate; Pyrophosphate; Stearoyl-CoA; Water

References:
PMID 16678169, PMID 21173190, PMID 22409430, PMID 18238778, PMID 16460752, PMID 24549054, PMID 7772607, PMID 14702039, PMID 17974005